# 2-Oxocarboxylic acid metabolism - Lysobacter yananisis
KEGG pathway lya01210
Organism: Lysobacter yananisis (Prokaryotes > Bacteria > other Gammaproteobacteria > Lysobacter)
The steps and any description are KEGG's general ones. This genome's genes are matched to them by orthology.
Class: Pathway map

[Valine/isoleucine biosynthesis, pyruvate => valine / 2-oxobutanoate => isoleucine (module M00019, complete in this genome)]
(1) Pyruvate => (S)-2-Acetolactate. (S)-2-Acetolactate + CO2 <=> 2 Pyruvate (R00226, EC 2.2.1.6). Catalysed by acetolactate synthase I/II/III large subunit: ilvG (RDV84_02425), RDV84_23415; acetolactate synthase II small subunit: RDV84_02430.
(2) (S)-2-Acetolactate <=> 3-Hydroxy-3-methyl-2-oxobutanoic acid (R05071, EC 1.1.1.86). Catalysed by ketol-acid reductoisomerase: ilvC (RDV84_02420).
(3) 3-Hydroxy-3-methyl-2-oxobutanoic acid => (R)-2,3-Dihydroxy-3-methylbutanoate. (R)-2,3-Dihydroxy-3-methylbutanoate + NADP+ <=> 3-Hydroxy-3-methyl-2-oxobutanoic acid + NADPH + H+ (R04440, EC 1.1.1.86). Catalysed by ketol-acid reductoisomerase: ilvC.
* Alternative to steps 2-3: (S)-2-Acetolactate => (R)-2,3-Dihydroxy-3-methylbutanoate. (R)-2,3-Dihydroxy-3-methylbutanoate + NADP+ <=> (S)-2-Acetolactate + NADPH + H+ (R04439, EC 1.1.1.86). Catalysed by ketol-acid reductoisomerase: ilvC.
(4) (R)-2,3-Dihydroxy-3-methylbutanoate => 3-Methyl-2-oxobutanoic acid. (R)-2,3-Dihydroxy-3-methylbutanoate <=> 3-Methyl-2-oxobutanoic acid + H2O (R04441, EC 4.2.1.9). Catalysed by dihydroxy-acid dehydratase: RDV84_02415.
(5) 3-Methyl-2-oxobutanoic acid <=> L-Valine. L-Valine + 2-Oxoglutarate <=> 3-Methyl-2-oxobutanoic acid + L-Glutamate (R01214, EC 2.6.1.42). Catalysed by branched-chain amino acid aminotransferase: RDV84_01520, RDV84_02435.
(6) New starting compound: 2-Oxobutanoate => (S)-2-Aceto-2-hydroxybutanoate. Pyruvate + 2-Oxobutanoate <=> (S)-2-Aceto-2-hydroxybutanoate + CO2 (R08648, EC 2.2.1.6). Catalysed by acetolactate synthase I/II/III large subunit: ilvG, RDV84_23415; acetolactate synthase II small subunit: RDV84_02430.
(7) (S)-2-Aceto-2-hydroxybutanoate <=> (R)-3-Hydroxy-3-methyl-2-oxopentanoate (R05069, EC 1.1.1.86). Catalysed by ketol-acid reductoisomerase: ilvC.
(8) (R)-3-Hydroxy-3-methyl-2-oxopentanoate => (R)-2,3-Dihydroxy-3-methylpentanoate. (R)-2,3-Dihydroxy-3-methylpentanoate + NADP+ <=> (R)-3-Hydroxy-3-methyl-2-oxopentanoate + NADPH + H+ (R05068, EC 1.1.1.86). Catalysed by ketol-acid reductoisomerase: ilvC.
(9) (R)-2,3-Dihydroxy-3-methylpentanoate => (S)-3-Methyl-2-oxopentanoic acid. (R)-2,3-Dihydroxy-3-methylpentanoate <=> (S)-3-Methyl-2-oxopentanoic acid + H2O (R05070, EC 4.2.1.9). Catalysed by dihydroxy-acid dehydratase: RDV84_02415.
(10) (S)-3-Methyl-2-oxopentanoic acid <=> L-Isoleucine. L-Isoleucine + 2-Oxoglutarate <=> (S)-3-Methyl-2-oxopentanoic acid + L-Glutamate (R02199, EC 2.6.1.42). Catalysed by branched-chain amino acid aminotransferase: RDV84_01520, RDV84_02435.

[Citrate cycle, first carbon oxidation, oxaloacetate => 2-oxoglutarate (module M00010, complete in this genome)]
(1) Oxaloacetate + Acetyl-CoA => Citrate. Citrate + CoA <=> Acetyl-CoA + H2O + Oxaloacetate (R00351, EC 2.3.3.1, 2.3.3.5). Catalysed by citrate synthase: RDV84_01935; 2-methylcitrate synthase: prpC (RDV84_00065).
(2) Citrate => Isocitrate. Citrate <=> cis-Aconitate + H2O (R01325, EC 4.2.1.3). Catalysed by aconitate hydratase 2 / 2-methylisocitrate dehydratase: acnB (RDV84_20760); aconitate hydratase A / 2-methylisocitrate dehydratase: acnA (RDV84_20775). Then: Isocitrate <=> cis-Aconitate + H2O (R01900, EC 4.2.1.3). Catalysed by aconitate hydratase 2 / 2-methylisocitrate dehydratase: acnB; aconitate hydratase A / 2-methylisocitrate dehydratase: acnA. Alternatively: Citrate <=> Isocitrate (R01324, EC 4.2.1.3). Catalysed by aconitate hydratase 2 / 2-methylisocitrate dehydratase: acnB; aconitate hydratase A / 2-methylisocitrate dehydratase: acnA.
(3) Isocitrate => 2-Oxoglutarate. Isocitrate + NADP+ <=> Oxalosuccinate + NADPH + H+ (R01899, EC 1.1.1.42). Catalysed by isocitrate dehydrogenase: icd (RDV84_06680). Then: Oxalosuccinate <=> 2-Oxoglutarate + CO2 (R00268, EC 1.1.1.42). Catalysed by isocitrate dehydrogenase: icd. Alternatively: Isocitrate + NADP+ <=> 2-Oxoglutarate + CO2 + NADPH + H+ (R00267, EC 1.1.1.42). Catalysed by isocitrate dehydrogenase: icd. Alternatively: Isocitrate + NAD+ <=> 2-Oxoglutarate + CO2 + NADH + H+ (R00709, EC 1.1.1.41). Catalysed by isocitrate dehydrogenase (NAD+): RDV84_23995.

[Ornithine biosynthesis, glutamate => ornithine (module M00028, complete in this genome)]
(1) L-Glutamate => N-Acetyl-L-glutamate. Acetyl-CoA + L-Glutamate <=> CoA + N-Acetyl-L-glutamate (R00259, EC 2.3.1.1). Catalysed by amino-acid N-acetyltransferase: arsN2 (RDV84_04490); bifunctional N-acetylglutamate synthase/kinase: RDV84_22880.
(2) N-Acetyl-L-glutamate => N-Acetyl-L-glutamate 5-phosphate. ATP + N-Acetyl-L-glutamate <=> ADP + N-Acetyl-L-glutamate 5-phosphate (R02649, EC 2.7.2.8). Catalysed by bifunctional N-acetylglutamate synthase/kinase: RDV84_22880.
(3) N-Acetyl-L-glutamate 5-phosphate => N-Acetyl-L-glutamate 5-semialdehyde. N-Acetyl-L-glutamate 5-semialdehyde + Orthophosphate + NADP+ <=> N-Acetyl-L-glutamate 5-phosphate + NADPH + H+ (R03443, EC 1.2.1.38). Catalysed by N-acetyl-gamma-glutamyl-phosphate reductase: argC (RDV84_22870).
(4) N-Acetyl-L-glutamate 5-semialdehyde => N-Acetylornithine. N-Acetylornithine + 2-Oxoglutarate <=> N-Acetyl-L-glutamate 5-semialdehyde + L-Glutamate (R02283, EC 2.6.1.11). Catalysed by acetylornithine/N-succinyldiaminopimelate aminotransferase: RDV84_02220.
(5) N-Acetylornithine => L-Ornithine. N-Acetylornithine + H2O <=> Acetate + L-Ornithine (R00669, EC 3.5.1.16). Catalysed by acetylornithine deacetylase: RDV84_22885.

[Leucine biosynthesis, 2-oxoisovalerate => 2-oxoisocaproate (module M00432, complete in this genome)]
(1) 3-Methyl-2-oxobutanoic acid + Acetyl-CoA => alpha-Isopropylmalate. alpha-Isopropylmalate + CoA <=> Acetyl-CoA + 3-Methyl-2-oxobutanoic acid + H2O (R01213, EC 2.3.3.13). Catalysed by 2-isopropylmalate synthase: RDV84_02445.
(2) alpha-Isopropylmalate => (2R,3S)-3-Isopropylmalate. alpha-Isopropylmalate <=> 2-Isopropylmaleate + H2O (R03968, EC 4.2.1.33). Catalysed by 3-isopropylmalate/(R)-2-methylmalate dehydratase large subunit: leuC (RDV84_02450); 3-isopropylmalate/(R)-2-methylmalate dehydratase small subunit: leuD (RDV84_02455). Then: (2R,3S)-3-Isopropylmalate <=> 2-Isopropylmaleate + H2O (R04001, EC 4.2.1.33). Catalysed by 3-isopropylmalate/(R)-2-methylmalate dehydratase large subunit: leuC; 3-isopropylmalate/(R)-2-methylmalate dehydratase small subunit: leuD.
(3) (2R,3S)-3-Isopropylmalate => 4-Methyl-2-oxopentanoate. (2R,3S)-3-Isopropylmalate + NAD+ <=> (2S)-2-Isopropyl-3-oxosuccinate + NADH + H+ (R04426, EC 1.1.1.85). Catalysed by 3-isopropylmalate dehydrogenase: leuB (RDV84_02460). Then: 4-Methyl-2-oxopentanoate + CO2 <=> (2S)-2-Isopropyl-3-oxosuccinate (R01652). Non-enzymatic.

[Isoleucine biosynthesis, pyruvate => 2-oxobutanoate (module M00535, partly present)]
(1) Pyruvate => (R)-2-Methylmalate. Reaction R07399. No gene is listed for this step.
(2) (R)-2-Methylmalate => 2-Methylmaleate. (R)-2-Methylmalate <=> 2-Methylmaleate + H2O (R03896, EC 4.2.1.35). Catalysed by 3-isopropylmalate/(R)-2-methylmalate dehydratase large subunit: leuC; 3-isopropylmalate/(R)-2-methylmalate dehydratase small subunit: leuD.
(3) 2-Methylmaleate => D-erythro-3-Methylmalate. 2-Methylmaleate + H2O <=> D-erythro-3-Methylmalate (R03898, EC 4.2.1.35). Catalysed by 3-isopropylmalate/(R)-2-methylmalate dehydratase large subunit: leuC; 3-isopropylmalate/(R)-2-methylmalate dehydratase small subunit: leuD.
(4) D-erythro-3-Methylmalate => 2-Oxobutanoate. 2-Oxobutanoate + CO2 + NADH + H+ <=> D-erythro-3-Methylmalate + NAD+ (R00994, EC 1.1.1.85). Catalysed by 3-isopropylmalate dehydrogenase: leuB.

[Further reactions]
* 4-Phospho-L-aspartate => L-Aspartate 4-semialdehyde. L-Aspartate 4-semialdehyde + Orthophosphate + NADP+ <=> 4-Phospho-L-aspartate + NADPH + H+ (R02291, EC 1.2.1.11). Catalysed by aspartate-semialdehyde dehydrogenase: RDV84_21470.
* L-Aspartate 4-semialdehyde => L-2,4-Diaminobutanoate. L-Glutamate + L-Aspartate 4-semialdehyde <=> 2-Oxoglutarate + L-2,4-Diaminobutanoate (R06977, EC 2.6.1.76). Catalysed by diaminobutyrate-2-oxoglutarate transaminase: ectB (RDV84_21615).
* 2-Oxoglutarate <=> L-Glutamate. L-Alanine + 2-Oxoglutarate <=> Pyruvate + L-Glutamate (R00258, EC 2.6.1.2). Catalysed by alanine-synthesizing transaminase: RDV84_09330.
* Links 2-Oxoglutarate + L-Phenylalanine and L-Glutamate + Phenylpyruvate. L-Phenylalanine + 2-Oxoglutarate <=> Phenylpyruvate + L-Glutamate (R00694, EC 2.6.1.1). Catalysed by aspartate aminotransferase: RDV84_14190.
* Links 2-Oxoglutarate + L-Tyrosine and L-Glutamate + 3-(4-Hydroxyphenyl)pyruvate. L-Tyrosine + 2-Oxoglutarate <=> 3-(4-Hydroxyphenyl)pyruvate + L-Glutamate (R00734, EC 2.6.1.1). Catalysed by aspartate aminotransferase: RDV84_14190.
* 2-Oxoglutarate => Succinyl-CoA. 2-Oxoglutarate + CoA + NAD+ <=> Succinyl-CoA + CO2 + NADH + H+ (R08549, EC 1.2.1.105). Catalysed by 2-oxoglutarate dehydrogenase E1 component: RDV84_18765; dihydrolipoyl dehydrogenase: lpdA (RDV84_03105), lpdA (RDV84_18755); 2-oxoglutarate dehydrogenase E2 component (dihydrolipoamide succinyltransferase): sucB (RDV84_18760).
* 2-Oxoadipate => Glutaryl-CoA. 2-Oxoadipate + CoA + NAD+ <=> Glutaryl-CoA + CO2 + NADH + H+ (R01933, EC 1.2.1.-). Catalysed by dihydrolipoyl dehydrogenase: lpdA; 2-oxoglutarate dehydrogenase E2 component (dihydrolipoamide succinyltransferase): sucB.
* Pyruvate => Acetyl-CoA. Pyruvate + CoA + NAD+ <=> Acetyl-CoA + CO2 + NADH + H+ (R00209, EC 1.2.1.104). Catalysed by pyruvate dehydrogenase E1 component: aceE (RDV84_09415); dihydrolipoyl dehydrogenase: lpdA; pyruvate dehydrogenase E2 component (dihydrolipoyllysine-residue acetyltransferase): RDV84_03115.
* 3-Methyl-2-oxobutanoic acid => 2-Methylpropanoyl-CoA. 3-Methyl-2-oxobutanoic acid + CoA + NAD+ <=> 2-Methylpropanoyl-CoA + CO2 + NADH + H+ (R01210, EC 1.2.1.25). Catalysed by 2-oxoisovalerate dehydrogenase E1 component subunit alpha: pdhA (RDV84_11500); 2-oxoisovalerate dehydrogenase E1 component subunit beta: RDV84_11495; dihydrolipoyl dehydrogenase: lpdA; 2-oxoisovalerate dehydrogenase E2 component (dihydrolipoyl transacylase): RDV84_11485; 2-oxoisovalerate dehydrogenase E1 component: RDV84_17220.
* 2-Oxobutanoate <=> (S)-2-Aminobutanoate. (S)-2-Aminobutanoate + 2-Oxoglutarate <=> 2-Oxobutanoate + L-Glutamate (R10991, EC 2.6.1.42). Catalysed by branched-chain amino acid aminotransferase: RDV84_01520, RDV84_02435.
* (S)-3-Methyl-2-oxopentanoic acid => (S)-2-Methylbutanoyl-CoA. (S)-3-Methyl-2-oxopentanoic acid + CoA + NAD+ <=> (S)-2-Methylbutanoyl-CoA + CO2 + NADH + H+ (R03171, EC 1.2.1.25). Catalysed by 2-oxoisovalerate dehydrogenase E1 component subunit alpha: pdhA; 2-oxoisovalerate dehydrogenase E1 component subunit beta: RDV84_11495; dihydrolipoyl dehydrogenase: lpdA; 2-oxoisovalerate dehydrogenase E2 component (dihydrolipoyl transacylase): RDV84_11485; 2-oxoisovalerate dehydrogenase E1 component: RDV84_17220.
* Oxaloacetate <=> L-Aspartate. L-Aspartate + 2-Oxoglutarate <=> Oxaloacetate + L-Glutamate (R00355, EC 2.6.1.1). Catalysed by aspartate aminotransferase: RDV84_14190.
* alpha-Isopropylmalate => (2R,3S)-3-Isopropylmalate. (2R,3S)-3-Isopropylmalate <=> alpha-Isopropylmalate (R10170, EC 4.2.1.33). Catalysed by 3-isopropylmalate/(R)-2-methylmalate dehydratase large subunit: leuC; 3-isopropylmalate/(R)-2-methylmalate dehydratase small subunit: leuD.
* (2R,3S)-3-Isopropylmalate => 4-Methyl-2-oxopentanoate. (2R,3S)-3-Isopropylmalate + NAD+ <=> 4-Methyl-2-oxopentanoate + CO2 + NADH + H+ (R10052, EC 1.1.1.85). Catalysed by 3-isopropylmalate dehydrogenase: leuB.
* 4-Methyl-2-oxopentanoate <=> L-Leucine. L-Leucine + 2-Oxoglutarate <=> 4-Methyl-2-oxopentanoate + L-Glutamate (R01090, EC 2.6.1.42). Catalysed by branched-chain amino acid aminotransferase: RDV84_01520, RDV84_02435.
* 4-Methyl-2-oxopentanoate => 3-Methylbutanoyl-CoA. 4-Methyl-2-oxopentanoate + CoA + NAD+ <=> 3-Methylbutanoyl-CoA + CO2 + NADH + H+ (R01651, EC 1.2.1.25). Catalysed by 2-oxoisovalerate dehydrogenase E1 component subunit alpha: pdhA; 2-oxoisovalerate dehydrogenase E1 component subunit beta: RDV84_11495; dihydrolipoyl dehydrogenase: lpdA; 2-oxoisovalerate dehydrogenase E2 component (dihydrolipoyl transacylase): RDV84_11485; 2-oxoisovalerate dehydrogenase E1 component: RDV84_17220.
* 2-(2'-Methylthio)ethylmalic acid <=> 3-(2'-Methylthio)ethylmalic acid (R08620, EC 4.2.1.170). Catalysed by 3-isopropylmalate/(R)-2-methylmalate dehydratase large subunit: leuC.
* Links 2-Oxo-5-methylthiopentanoic acid and Homomethionine. 2-Oxo-5-methylthiopentanoic acid + L-Amino acid <=> Homomethionine + 2-Oxo acid (R08622, EC 2.6.1.-). Catalysed by branched-chain amino acid aminotransferase: RDV84_01520, RDV84_02435.
* 2-(3'-Methylthio)propylmalic acid <=> 3-(3'-Methylthio)propylmalic acid (R08624, EC 4.2.1.170). Catalysed by 3-isopropylmalate/(R)-2-methylmalate dehydratase large subunit: leuC.
* Links 2-Oxo-6-methylthiohexanoic acid and Dihomomethionine. 2-Oxo-6-methylthiohexanoic acid + L-Amino acid <=> Dihomomethionine + 2-Oxo acid (R08626, EC 2.6.1.-). Catalysed by branched-chain amino acid aminotransferase: RDV84_01520, RDV84_02435.
* 2-(4'-Methylthio)butylmalic acid <=> 3-(4'-Methylthio)butylmalic acid (R08628, EC 4.2.1.170). Catalysed by 3-isopropylmalate/(R)-2-methylmalate dehydratase large subunit: leuC.
* 2-(5'-Methylthio)pentylmalic acid <=> 3-(5'-Methylthio)pentylmalic acid (R08634, EC 4.2.1.170). Catalysed by 3-isopropylmalate/(R)-2-methylmalate dehydratase large subunit: leuC.
* 2-(6'-Methylthio)hexylmalic acid <=> 3-(6'-Methylthio)hexylmalic acid (R08641, EC 4.2.1.170). Catalysed by 3-isopropylmalate/(R)-2-methylmalate dehydratase large subunit: leuC.
* 2-(7'-Methylthio)heptylmalic acid <=> 3-(7'-Methylthio)heptylmalic acid (R08645, EC 4.2.1.170). Catalysed by 3-isopropylmalate/(R)-2-methylmalate dehydratase large subunit: leuC.

[Modules complete in this genome]
* Valine/isoleucine biosynthesis, pyruvate => valine / 2-oxobutanoate => isoleucine (M00019)
* Ornithine biosynthesis, glutamate => ornithine (M00028)
* Citrate cycle, first carbon oxidation, oxaloacetate => 2-oxoglutarate (M00010)
* Citrate cycle, second carbon oxidation, 2-oxoglutarate => oxaloacetate (M00011)
* Leucine biosynthesis, 2-oxoisovalerate => 2-oxoisocaproate (M00432)
* Pyruvate oxidation, pyruvate => acetyl-CoA (M00307)
